One subsystem of Lactobacillus johnsonii strain UBA1156 (Tjmoutinho/Lactobacillus), a genome-scale metabolic model of Lactobacillus johnsonii: 6 reactions and 1 gene.
The model file names no subsystems; reactions are grouped by the subsystem or pathway that their identifiers have in BiGG, VMH, KEGG or MetaCyc, so a group may be only a fragment of its pathway.

reaction | equation | compartment | EC | gene rule | PMID
Hexanoyl-CoA:acetyl-CoA C-acyltransferase | Acetyl-CoA + Hexanoyl-CoA <=> CoA + 3-Oxooctanoyl-CoA | cytosol | 2.3.1.16 | 33959_._342_._peg_._209 | -
Octanoyl-CoA:acetyl-CoA C-acyltransferase | Acetyl-CoA + Octanoyl-CoA <=> CoA + 3-Oxodecanoyl-CoA | cytosol | 2.3.1.16 | 33959_._342_._peg_._209 | -
myristoyl-CoA:acetylCoA C-myristoyltransferase | Acetyl-CoA + Myristoyl-CoA <=> CoA + 3-Oxopalmitoyl-CoA | cytosol | 2.3.1.155, 2.3.1.16 | 33959_._342_._peg_._209 | -
Decanoyl-CoA:acetyl-CoA C-acyltransferase | Acetyl-CoA + Decanoyl-CoA <=> CoA + 3-Oxododecanoyl-CoA | cytosol | 2.3.1.16 | 33959_._342_._peg_._209 | -
butanoyl-CoA:acetyl-CoA C-butanoyltransferase | Acetyl-CoA + Butyryl-CoA <=> CoA + 3-Oxohexanoyl-CoA | cytosol | 2.3.1.16, 2.3.1.9 | 33959_._342_._peg_._209 or 33959_._342_._peg_._209 | -
Lauroyl-CoA:acetyl-CoA C-acyltransferase | Acetyl-CoA + Lauroyl-CoA <=> CoA + 3-Oxotetradecanoyl-CoA | cytosol | 2.3.1.16 | 33959_._342_._peg_._209 | -

Subsystem: Fatty acid elongation